790_or_mb1_mdr_rdr_dp_mb2_lib_bz_fix (JorgeAEP/JorgeEspejel_MasterThesis): Murein Biosynthesis
Organism: an organism or community that the file does not name
15 reactions and 14 genes.
The model file names no subsystems; reactions are grouped by the subsystem or pathway that their identifiers have in BiGG, VMH, KEGG or MetaCyc, so a group may be only a fragment of its pathway.

1. Murein polymerizing transglycosylase (MPTG)
   2 Undecaprenyl-diphospho-N-acetylmuramoyl-(N-acetylglucosamine)-L-ala-D-glu-meso-2,6-diaminopimeloyl-D-ala-D-ala [cytosol] => 2 H+ [cytosol] + Two linked disacharide pentapeptide murein units (uncrosslinked, middle of chain) [periplasm] + 2 Undecaprenyl diphosphate [cytosol]
   Genes: COMOFD_04824 or (COMOFD_04531 and COMOFD_04714) or (COMOFD_04531 and COMOFD_04645 and COMOFD_04714) or (COMOFD_04531 and COMOFD_04714 and COMOFD_05189) or (COMOFD_04531 and COMOFD_04714 and COMOFD_06085)
   MetaNetX MNXR143249

2. Murein crosslinking transpeptidase 1A:(A2pm->D-ala) (periplasm) (MCTP1App)
   Two linked disacharide pentapeptide murein units (uncrosslinked, middle of chain) => D-Alanine + Two disacharide linked murein units, pentapeptide crosslinked tetrapeptide (A2pm->D-ala) (middle of chain)  (periplasm)
   Genes: COMOFD_03734 or COMOFD_04536 or COMOFD_04645 or COMOFD_04825 or COMOFD_06085
   MetaNetX MNXR101426

3. Murein D,D-carboxypeptidase (murein5px4p) (periplasm) (MDDCP1pp), EC 3.4.16.4
   H2O + Two disacharide linked murein units, pentapeptide crosslinked tetrapeptide (A2pm->D-ala) (middle of chain) => D-Alanine + Two disacharide linked murein units, tetrapeptide corsslinked tetrapeptide (A2pm->D-ala) (middle of chain)  (periplasm)
   Genes: COMOFD_01264 or COMOFD_03564 or COMOFD_04821
   MetaNetX MNXR143206

4. Murein L,D-carboxypeptidase (murein5px4p) (periplasm) (MLDCP1App), EC 3.4.17.13
   H2O + Two disacharide linked murein units, pentapeptide crosslinked tetrapeptide (A2pm->D-ala) (middle of chain) => D-Alanyl-D-alanine + Two disacharide linked murein units, tripeptide crosslinked tetrapeptide (A2pm->D-ala) (middle of chain)  (periplasm)
   Genes: COMOFD_01388 or COMOFD_03848
   MetaNetX MNXR143237

5. Murein crosslinking transpeptidase 1B:(A2pm->A2pm) (periplasm) (MCTP1Bpp)
   Two linked disacharide pentapeptide murein units (uncrosslinked, middle of chain) => D-Alanyl-D-alanine + Two disacharide linked murein units, pentapeptide corsslinked tripeptide (A2pm->A2pm) (middle of chain)  (periplasm)
   Genes: COMOFD_01388 or COMOFD_03848 or COMOFD_04645 or COMOFD_06085
   MetaNetX MNXR143204

6. Murein L,D-carboxypeptidase (murein5px3p) (periplasm) (MLDCP3App), EC 3.4.17.13
   H2O + Two disacharide linked murein units, pentapeptide corsslinked tripeptide (A2pm->A2pm) (middle of chain) => D-Alanyl-D-alanine + Two disacharide linked murein units, tripeptide crosslinked tripeptide (A2pm->A2pm) (middle of chain)  (periplasm)
   Genes: COMOFD_01388 or COMOFD_03848
   MetaNetX MNXR143241

7. Murein D,D-carboxypeptidase (murein5p5p) (periplasm) (MDDCP3pp), EC 3.4.16.4
   H2O + Two linked disacharide pentapeptide murein units (uncrosslinked, middle of chain) => D-Alanine + Two linked disacharide pentapeptide and tetrapeptide murein units (uncrosslinked, middle of chain)  (periplasm)
   Genes: COMOFD_01264 or COMOFD_03564 or COMOFD_04821
   MetaNetX MNXR101431

8. Murein D,D-carboxypeptidase (murein5p4p) (periplasm) (MDDCP4pp), EC 3.4.16.4
   H2O + Two linked disacharide pentapeptide and tetrapeptide murein units (uncrosslinked, middle of chain) => D-Alanine + Two linked disacharide tetrapeptide murein units (uncrosslinked, middle of chain)  (periplasm)
   Genes: COMOFD_01264 or COMOFD_03564 or COMOFD_04821
   MetaNetX MNXR143208

9. Murein L,D-carboxypeptidase (murein4p4p) (periplasm) (MLDCP1Bpp), EC 3.4.17.13
   H2O + Two linked disacharide tetrapeptide murein units (uncrosslinked, middle of chain) => D-Alanine + Two linked disacharide tetrapeptide and tripeptide murein units (uncrosslinked, middle of chain)  (periplasm)
   Genes: COMOFD_01388 or COMOFD_03848
   MetaNetX MNXR143238

10. Murein L,D-carboxypeptidase (murein4p3p) (periplasm) (MLDCP2Bpp), EC 3.4.17.13
   H2O + Two linked disacharide tetrapeptide and tripeptide murein units (uncrosslinked, middle of chain) => D-Alanine + Two linked disacharide tripeptide murein units (uncrosslinked, middle of chain)  (periplasm)
   Genes: COMOFD_01388 or COMOFD_03848
   MetaNetX MNXR143240

11. Murein L,D-carboxypeptidase (murein5p5p) (periplasm) (MLDCP2App), EC 3.4.17.13
   H2O + Two linked disacharide pentapeptide murein units (uncrosslinked, middle of chain) => D-Alanyl-D-alanine + Two linked disacharide pentapeptide and tripeptide murein units (uncrosslinked, middle of chain)  (periplasm)
   Genes: COMOFD_01388 or COMOFD_03848
   MetaNetX MNXR143239

12. Murein D,D-carboxypeptidase (murein5p3p) (periplasm) (MDDCP5pp), EC 3.4.16.4
   H2O + Two linked disacharide pentapeptide and tripeptide murein units (uncrosslinked, middle of chain) => D-Alanine + Two linked disacharide tetrapeptide and tripeptide murein units (uncrosslinked, middle of chain)  (periplasm)
   Genes: COMOFD_01264 or COMOFD_03564 or COMOFD_04821
   MetaNetX MNXR143209

13. Murein polymerizing transglycosylase 2 (three linked units) (MPTG2)
   Two linked disacharide pentapeptide murein units (uncrosslinked, middle of chain) [periplasm] + Undecaprenyl-diphospho-N-acetylmuramoyl-(N-acetylglucosamine)-L-ala-D-glu-meso-2,6-diaminopimeloyl-D-ala-D-ala [cytosol] => H+ [cytosol] + Three linked disacharide pentapeptide murein units (uncrosslinked, middle of chain) [periplasm] + Undecaprenyl diphosphate [cytosol]
   Genes: COMOFD_04824 or (COMOFD_04531 and COMOFD_04714) or (COMOFD_04531 and COMOFD_04645 and COMOFD_04714) or (COMOFD_04531 and COMOFD_04714 and COMOFD_05189) or (COMOFD_04531 and COMOFD_04714 and COMOFD_06085)
   MetaNetX MNXR143250

14. Murein crosslinking transpeptidase 1A:(A2pm->D-ala) (periplasm) (MCTP2App)
   Three linked disacharide pentapeptide murein units (uncrosslinked, middle of chain) => 2 D-Alanine + Three disacharide linked murein units (pentapeptide crosslinked tetrapeptide (A2pm->D-ala) tetrapeptide corsslinked tetrapeptide (A2pm->D-ala)) (middle of chain)  (periplasm)
   Genes: COMOFD_03734 or COMOFD_04536 or COMOFD_04645 or COMOFD_06085
   MetaNetX MNXR143205

15. Murein D,D-carboxypeptidase (murein5px4px4p) (periplasm) (MDDCP2pp), EC 3.4.16.4
   H2O + Three disacharide linked murein units (pentapeptide crosslinked tetrapeptide (A2pm->D-ala) tetrapeptide corsslinked tetrapeptide (A2pm->D-ala)) (middle of chain) => D-Alanine + Three disacharide linked murein units (tetrapeptide crosslinked tetrapeptide (A2pm->D-ala) & tetrapeptide corsslinked tetrapeptide (A2pm->D-ala)) (middle of chain)  (periplasm)
   Genes: COMOFD_01264 or COMOFD_03564 or COMOFD_04821
   MetaNetX MNXR143207